Achromobacter xylosoxidans GCA_022444285.1 (cristalzucsd/Achromobacter_xylosoxidans): Murein Recycling
Organism: Achromobacter xylosoxidans
32 reactions and 25 genes.
The model file names no subsystems; reactions are grouped by the subsystem or pathway that their identifiers have in BiGG, VMH, KEGG or MetaCyc, so a group may be only a fragment of its pathway.

- H2O + Two disacharide linked murein units, pentapeptide crosslinked tetrapeptide (A2pm->D-ala) (middle of chain) → Two linked disacharide pentapeptide and tetrapeptide murein units (uncrosslinked, middle of chain) in the periplasm. Murein D,D-endopeptidase (murein5px4p) (periplasm), encoded by G_MCH1986892__46__1 [MCH1986892.1] or G_MCH1989130__46__1 [MCH1989130.1] or G_MCH1990280__46__1 [MCH1990280.1] or G_MCH1990200__46__1 [MCH1990200.1].
- H2O + Three disacharide linked murein units (tetrapeptide crosslinked tetrapeptide (A2pm->D-ala) & tetrapeptide corsslinked tetrapeptide (A2pm->D-ala)) (middle of chain) → Three disacharide linked murein units (tetrapeptide crosslinked tetrapeptide (A2pm->D-ala), one uncrosslinked tetrapaptide) (middle of chain) in the periplasm. Murein D,D-endopeptidase (murein4px4px4p) (periplasm), encoded by G_MCH1986892__46__1 [MCH1986892.1] or G_MCH1989130__46__1 [MCH1989130.1] or G_MCH1990280__46__1 [MCH1990280.1] or G_MCH1990200__46__1 [MCH1990200.1].
- Three disacharide linked murein units (tetrapeptide crosslinked tetrapeptide (A2pm->D-ala), one uncrosslinked tetrapaptide) (middle of chain) → N-Acetyl-D-glucosamine(anhydrous)N-Acetylmuramyl-tetrapeptide + Two disacharide linked murein units, tetrapeptide corsslinked tetrapeptide (A2pm->D-ala) (middle of chain) in the periplasm. Murein lytic transglycosylase (murein4px4p4p) (periplasm), encoded by G_MCH1986603__46__1 [MCH1986603.1] or G_MCH1987858__46__1 [MCH1987858.1] or G_MCH1988050__46__1 [MCH1988050.1] or G_MCH1987507__46__1 [MCH1987507.1].
- H2O + N-Acetyl-D-glucosamine(anhydrous)N-Acetylmuramyl-tetrapeptide → L-alanine-D-glutamate-meso-2,6-diaminoheptanedioate-D-alanine + N-Acetyl-D-glucosamine(anhydrous)N-Acetylmuramic acid in the periplasm. N-Acetyl-D-glucosamine(anhydrous)N-Acetylmuramyl-tetrapeptide amidase (periplasm), encoded by G_MCH1989693__46__1 [MCH1989693.1] or G_MCH1990235__46__1 [MCH1990235.1] or G_MCH1989670__46__1 [MCH1989670.1].
- H2O + L-alanine-D-glutamate-meso-2,6-diaminoheptanedioate-D-alanine → L-alanine-D-glutamate-meso-2,6-diaminoheptanedioate + D-Alanine in the periplasm. Tetrapeptide L,D-carboxypeptidase (periplasm), encoded by G_MCH1990280__46__1 [MCH1990280.1].
- L-alanine-D-glutamate-meso-2,6-diaminoheptanedioate [periplasm] + ATP [cytoplasm] + H2O [cytoplasm] → H+ [cytoplasm] + ADP [cytoplasm] + Phosphate [cytoplasm] + L-alanine-D-glutamate-meso-2,6-diaminoheptanedioate [cytoplasm]. Tripeptide (LalaDgluMdap) transport via ABC system (periplasm), encoded by (G_MCH1985679__46__1 [MCH1985679.1] and G_MCH1985678__46__1 [MCH1985678.1]) or G_MCH1989908__46__1 [MCH1989908.1] or (G_MCH1985677__46__1 [MCH1985677.1] and G_MCH1986257__46__1 [MCH1986257.1] and G_MCH1985588__46__1 [MCH1985588.1]).
- UDP-N-acetylmuramate + ATP + L-alanine-D-glutamate-meso-2,6-diaminoheptanedioate → H+ + ADP + Phosphate + UDP-N-acetylmuramoyl-L-alanyl-D-gamma-glutamyl-meso-2,6-diaminopimelate in the cytoplasm. UDP-N-acetylmuramate:L-alanyl-gamma-D-glutamyl-meso-diaminopimelate ligase, encoded by G_MCH1989595__46__1 [MCH1989595.1].
- H2O + L-alanine-D-glutamate-meso-2,6-diaminoheptanedioate → Meso-2,6-Diaminoheptanedioate + L-alanine-D-glutamate in the cytoplasm. L-alanyl-gamma-D-glutamyl-meso-diaminopimelate hydrolase, encoded by G_MCH1986755__46__1 [MCH1986755.1].
- H+ [periplasm] + N-Acetyl-D-glucosamine(anhydrous)N-Acetylmuramic acid [periplasm] → H+ [cytoplasm] + N-Acetyl-D-glucosamine(anhydrous)N-Acetylmuramic acid [cytoplasm]. GlcNAc-anhMurNAc transport in via proton symport (periplasm), encoded by G_MCH1986406__46__1 [MCH1986406.1].
- N-Acetyl-D-glucosamine(anhydrous)N-Acetylmuramic acid + H2O → N-Acetyl-D-glucosamine + 1,6-anhydrous-N-Acetylmuramate in the cytoplasm. N-Acetyl-D-glucosamine(anhydrous)N-Acetylmuramyl beta -1,4-N-acetylglucosaminidase, encoded by G_MCH1987320__46__1 [MCH1987320.1].
- ATP + H2O + 1,6-anhydrous-N-Acetylmuramate → H+ + N-acetylmuramate 6-phosphate + ADP in the cytoplasm. 1,6-anhydrous-N-Acetylmuramate kinase, encoded by G_MCH1986532__46__1 [MCH1986532.1].
- H2O + N-Acetyl-D-glucosamine(anhydrous)N-Acetylmuramyl-tetrapeptide → N-Acetyl-D-glucosamine(anhydrous)N-Acetylmuramyl-tripeptide + D-Alanine in the periplasm. N-Acetyl-D-glucosamine(anhydrous)N-Acetylmuramyl-tetrapeptide L,D-carboxypeptidase (periplasmic), encoded by G_MCH1990280__46__1 [MCH1990280.1].
- H2O + N-Acetyl-D-glucosamine(anhydrous)N-Acetylmuramyl-tripeptide → L-alanine-D-glutamate-meso-2,6-diaminoheptanedioate + N-Acetyl-D-glucosamine(anhydrous)N-Acetylmuramic acid in the periplasm. N-Acetyl-D-glucosamine(anhydrous)N-Acetylmuramyl-tripeptide amidase (periplasm), encoded by G_MCH1989693__46__1 [MCH1989693.1] or G_MCH1990235__46__1 [MCH1990235.1] or G_MCH1989670__46__1 [MCH1989670.1].
- H+ [periplasm] + N-Acetyl-D-glucosamine(anhydrous)N-Acetylmuramyl-tripeptide [periplasm] → H+ [cytoplasm] + N-Acetyl-D-glucosamine(anhydrous)N-Acetylmuramyl-tripeptide [cytoplasm]. GlcNAc-anhMurNAc tripeptide transport in via proton symport (periplasm), encoded by G_MCH1986406__46__1 [MCH1986406.1].
- N-Acetyl-D-glucosamine(anhydrous)N-Acetylmuramyl-tripeptide + H2O → 1,6-anhydrous-N-Acetylmuramyl-tripeptide + N-Acetyl-D-glucosamine in the cytoplasm. N-Acetyl-D-glucosamine(anhydrous)N-Acetylmuramyl-tripeptide beta -1,4-N-acetylglucosaminidase, encoded by G_MCH1987320__46__1 [MCH1987320.1].
- 1,6-anhydrous-N-Acetylmuramyl-tripeptide + H2O → 1,6-anhydrous-N-Acetylmuramate + L-alanine-D-glutamate-meso-2,6-diaminoheptanedioate in the cytoplasm. Anhydrous-N-Acetylmuramyl-tripeptide amidase, encoded by G_MCH1985411__46__1 [MCH1985411.1].
- N-Acetyl-D-glucosamine(anhydrous)N-Acetylmuramyl-tripeptide + H2O → N-Acetyl-D-glucosamine(anhydrous)N-Acetylmuramic acid + L-alanine-D-glutamate-meso-2,6-diaminoheptanedioate in the cytoplasm. N-Acetyl-D-glucosamine(anhydrous)N-Acetylmuramyl-tripeptide amidase, encoded by G_MCH1985411__46__1 [MCH1985411.1].
- H+ [periplasm] + N-Acetyl-D-glucosamine(anhydrous)N-Acetylmuramyl-tetrapeptide [periplasm] → H+ [cytoplasm] + N-Acetyl-D-glucosamine(anhydrous)N-Acetylmuramyl-tetrapeptide [cytoplasm]. GlcNAc-anhMurNAc tetrapeptide transport in via proton symport (periplasm), encoded by G_MCH1986406__46__1 [MCH1986406.1].
- N-Acetyl-D-glucosamine(anhydrous)N-Acetylmuramyl-tetrapeptide + H2O → N-Acetyl-D-glucosamine(anhydrous)N-Acetylmuramyl-tripeptide + D-Alanine in the cytoplasm. N-Acetyl-D-glucosamine(anhydrous)N-Acetylmuramyl-tetrapeptide L,D-carboxypeptidase, encoded by G_MCH1986816__46__1 [MCH1986816.1].
- N-Acetyl-D-glucosamine(anhydrous)N-Acetylmuramyl-tetrapeptide + H2O → N-Acetyl-D-glucosamine + 1,6-anhydrous-N-Acetylmuramyl-tetrapeptide in the cytoplasm. N-Acetyl-D-glucosamine(anhydrous)N-Acetylmuramyl-tetrapeptide beta -1,4-N-acetylglucosaminidase, encoded by G_MCH1987320__46__1 [MCH1987320.1].
- 1,6-anhydrous-N-Acetylmuramyl-tetrapeptide + H2O → 1,6-anhydrous-N-Acetylmuramyl-tripeptide + D-Alanine in the cytoplasm. Anhydrous-N-Acetylmuramyl-tetrapeptide L,D-carboxypeptidase, encoded by G_MCH1986816__46__1 [MCH1986816.1].
- 1,6-anhydrous-N-Acetylmuramyl-tetrapeptide + H2O → L-alanine-D-glutamate-meso-2,6-diaminoheptanedioate-D-alanine + 1,6-anhydrous-N-Acetylmuramate in the cytoplasm. Anhydrous-N-Acetylmuramyl-tetrapeptide amidase, encoded by G_MCH1985411__46__1 [MCH1985411.1].
- L-alanine-D-glutamate-meso-2,6-diaminoheptanedioate-D-alanine + H2O → D-Alanine + L-alanine-D-glutamate-meso-2,6-diaminoheptanedioate in the cytoplasm. Tetrapeptide L,D-carboxypeptidase, encoded by G_MCH1986816__46__1 [MCH1986816.1].
- UDP-N-acetylmuramate + ATP + L-alanine-D-glutamate-meso-2,6-diaminoheptanedioate-D-alanine → H+ + ADP + Phosphate + UDP-N-acetylmuramoyl-L-alanyl-D-gamma-glutamyl-meso-2,6-diaminopimelate-D-alanine in the cytoplasm. UDP-N-acetylmuramate:L-alanyl-gamma-D-glutamyl-meso-diaminopimelate-D-alanine ligase, encoded by G_MCH1989595__46__1 [MCH1989595.1].
- UDP-N-acetylmuramoyl-L-alanyl-D-gamma-glutamyl-meso-2,6-diaminopimelate-D-alanine + H2O → UDP-N-acetylmuramoyl-L-alanyl-D-gamma-glutamyl-meso-2,6-diaminopimelate + D-Alanine in the cytoplasm. UDP-N-acetylmuramoyl-L-alanyl-D-gamma-glutamyl-meso-2,6-diaminopimelate-D-alanine L,D-carboxypeptidase, encoded by G_MCH1986816__46__1 [MCH1986816.1].
- N-Acetyl-D-glucosamine(anhydrous)N-Acetylmuramyl-tetrapeptide + H2O → L-alanine-D-glutamate-meso-2,6-diaminoheptanedioate-D-alanine + N-Acetyl-D-glucosamine(anhydrous)N-Acetylmuramic acid in the cytoplasm. N-Acetyl-D-glucosamine(anhydrous)N-Acetylmuramyl-tetrapeptide amidase, encoded by G_MCH1985411__46__1 [MCH1985411.1].
- H2O + Two disacharide linked murein units, tetrapeptide corsslinked tetrapeptide (A2pm->D-ala) (middle of chain) → Two linked disacharide tetrapeptide murein units (uncrosslinked, middle of chain) in the periplasm. Murein D,D-endopeptidase (murein4px4p) (periplasm), encoded by G_MCH1990280__46__1 [MCH1990280.1] or G_MCH1986892__46__1 [MCH1986892.1] or G_MCH1989130__46__1 [MCH1989130.1] or G_MCH1986533__46__1 [MCH1986533.1].
- Two linked disacharide tetrapeptide murein units (uncrosslinked, middle of chain) → 2 N-Acetyl-D-glucosamine(anhydrous)N-Acetylmuramyl-tetrapeptide in the periplasm. Murein lytic transglycosylase (murein4p4p) (periplasm), encoded by G_MCH1986603__46__1 [MCH1986603.1] or G_MCH1987858__46__1 [MCH1987858.1] or G_MCH1988050__46__1 [MCH1988050.1] or G_MCH1987507__46__1 [MCH1987507.1].
- Two disacharide linked murein units, tripeptide crosslinked tetrapeptide (A2pm->D-ala) (middle of chain) + H2O → Two linked disacharide tetrapeptide and tripeptide murein units (uncrosslinked, middle of chain) in the periplasm. Murein D,D-endopeptidase (murein3px4p) (periplasm), encoded by G_MCH1990280__46__1 [MCH1990280.1] or G_MCH1986892__46__1 [MCH1986892.1] or G_MCH1989130__46__1 [MCH1989130.1] or G_MCH1986533__46__1 [MCH1986533.1].
- Two linked disacharide tetrapeptide and tripeptide murein units (uncrosslinked, middle of chain) → N-Acetyl-D-glucosamine(anhydrous)N-Acetylmuramyl-tetrapeptide + N-Acetyl-D-glucosamine(anhydrous)N-Acetylmuramyl-tripeptide in the periplasm. Murein lytic transglycosylase (murein4p3p) (periplasm), encoded by G_MCH1986603__46__1 [MCH1986603.1] or G_MCH1987858__46__1 [MCH1987858.1] or G_MCH1988050__46__1 [MCH1988050.1] or G_MCH1987507__46__1 [MCH1987507.1].
- H2O + Two disacharide linked murein units, tripeptide crosslinked tripeptide (A2pm->A2pm) (middle of chain) → Two linked disacharide tripeptide murein units (uncrosslinked, middle of chain) in the periplasm. Murein L,D-endopeptidase (murein3px3p) (periplasm), encoded by G_MCH1986892__46__1 [MCH1986892.1] or G_MCH1990280__46__1 [MCH1990280.1].
- Two linked disacharide tripeptide murein units (uncrosslinked, middle of chain) → 2 N-Acetyl-D-glucosamine(anhydrous)N-Acetylmuramyl-tripeptide in the periplasm. Murein lytic transglycosylase (murein3p3p) (periplasm), encoded by G_MCH1986603__46__1 [MCH1986603.1] or G_MCH1987858__46__1 [MCH1987858.1] or G_MCH1988050__46__1 [MCH1988050.1] or G_MCH1987507__46__1 [MCH1987507.1].

Genes: G_MCH1986816__46__1, G_MCH1985679__46__1, G_MCH1985678__46__1, G_MCH1989908__46__1, G_MCH1985677__46__1, G_MCH1986257__46__1, G_MCH1985588__46__1, G_MCH1989693__46__1, G_MCH1990235__46__1, G_MCH1989670__46__1, G_MCH1990280__46__1, G_MCH1987320__46__1, G_MCH1986603__46__1, G_MCH1987858__46__1, G_MCH1988050__46__1, G_MCH1987507__46__1, G_MCH1986892__46__1, G_MCH1989130__46__1, G_MCH1990200__46__1, G_MCH1986533__46__1, G_MCH1989595__46__1, G_MCH1985411__46__1, G_MCH1986532__46__1, G_MCH1986406__46__1, G_MCH1986755__46__1